# Nitrogen cycle - Bythopirellula goksoeyrii
KEGG pathway bgok01310
Organism: Bythopirellula goksoeyrii (Prokaryotes > Bacteria > Planctomycetota > Bythopirellula)
Derived from the reference map by orthology, which does not show that the pathway is active here.
Class: Pathway map

[Assimilatory nitrate reduction, nitrate => ammonia (module M00531, complete in this genome)]
(1) Nitrate => Nitrite. Nitrite + Acceptor + H2O <=> Nitrate + Reduced acceptor (R00798, EC 1.7.99.-). Catalysed by assimilatory nitrate reductase catalytic subunit: nasC (Pr1d_40910).
(2) Nitrite => Ammonia. Ammonia + 3 NAD+ + 2 H2O <=> Nitrite + 3 NADH + 3 H+ (R00787, EC 1.7.1.4). Catalysed by nitrite reductase [NAD(P)H]: nasD (Pr1d_45710). Alternatively: Ammonia + 3 NADP+ + 2 H2O <=> Nitrite + 3 NADPH + 3 H+ (R00789, EC 1.7.1.4). Catalysed by nitrite reductase [NAD(P)H]: nasD.

[Further reactions]
- Nitric oxide => Nitrous oxide. 2 Nitric oxide + 2 Ferrocytochrome c + 2 H+ <=> Nitrous oxide + 2 Ferricytochrome c + H2O (R00294, EC 1.7.2.5). Catalysed by nitric oxide reductase subunit B: norB (Pr1d_24810).
- Nitrite => Ammonia. Ammonia + 2 H2O + 6 Ferricytochrome c <=> Nitrite + 6 Ferrocytochrome c + 6 H+ (R05712, EC 1.7.2.2). Catalysed by nitrite reductase (cytochrome c-552): nrfA (Pr1d_49170); cytochrome c nitrite reductase small subunit: nrfH (Pr1d_49180).

[Modules complete in this genome]
- Assimilatory nitrate reduction, nitrate => ammonia (M00531)
